One subsystem of AGORA 1.03 Micrococcus luteus NCTC 2665, a genome-scale metabolic model of Micrococcus luteus NCTC 2665: 10 reactions and 10 genes.

1. glutamate-1-semialdehyde aminotransferase, EC 5.4.3.8
   L-Glutamate 1-semialdehyde <-> 5-Amino-4-oxopentanoate  (cytosol)
   Genes: g.1629.peg.910

2. Porphobilinogen Synthase, EC 4.2.1.24
   2 5-Amino-4-oxopentanoate -> 2 Water + proton + Porphobilinogen  (cytosol)
   Genes: g.1629.peg.664

3. Hydroxymethylbilane Synthase, EC 2.5.1.61, 4.3.1.8
   Water + 4 Porphobilinogen -> Hydroxymethylbilane + 4 Ammonium  (cytosol)
   Genes: g.1629.peg.578

4. Uroporphyrinogen-Iii Synthase, EC 4.2.1.75
   Hydroxymethylbilane -> Water + Uroporphyrinogen III  (cytosol)
   Genes: g.1629.peg.864 or g.1629.peg.603

5. Uroporphyrinogen Decarboxylase (Uroporphyrinogen Iii), EC 4.1.1.37
   4 proton + Uroporphyrinogen III -> 4 carbon dioxide + Coproporphyrinogen III  (cytosol)
   Genes: g.1629.peg.107

6. Coproporphyrinogen Oxidase (O2 Required), EC 1.3.3.3
   Coproporphyrinogen III + 2 proton + O2 -> 2 carbon dioxide + 2 Water + Protoporphyrinogen IX  (cytosol)
   Genes: g.1629.peg.703

7. protoporphyrin hydrolase
   3 O2 + 2 Protoporphyrinogen IX -> 6 Water + 2 Protoporphyrin  (cytosol)
   Genes: g.1629.peg.48

8. Ferrochelatase, Cytosol
   Fe2+ + Protoporphyrin -> 2 proton + Protoheme  (cytosol)
   Genes: g.1629.peg.309

9. Heme O synthase, EC 2.5.1.-
   Farnesyl diphosphate + Water + Protoheme -> Heme O + Diphosphate  (cytosol)
   Genes: g.1629.peg.816

10. uroporphyrinogen decarboxylase (uroporphyrinogen I)
   UroporphyrinogenI + 4 proton -> 4 carbon dioxide + Coproporphyrinogen I  (cytosol)
   Genes: g.1629.peg.107

Subsystem: Heme synthesis